Ubiquinone Biosynthesis in Escherichia coli K-12
Subsystem of Escherichia_coli_K12_SEED_model (yw595/SEED), a genome-scale metabolic model of Escherichia coli K-12. It holds 8 reactions and 9 genes.

reaction | equation | compartment | EC | gene rule | PMID
rxn00966: chorismate pyruvate-lyase (4-hydroxybenzoate-forming) | Chorismate → Pyruvate + 4-Hydroxybenzoate | cytosol | 4.1.3.40 | peg.3949 | -
rxn03893: Hydroxybenzoate octaprenyltransferase | 4-Hydroxybenzoate + Farnesylfarnesylgeraniol → PPi + 3-Octaprenyl-4-hydroxybenzoate | cytosol | 2.5.1.- | peg.3950 | -
rxn03393: Octaprenyl-hydroxybenzoate decarboxylase | H+ + 3-Octaprenyl-4-hydroxybenzoate → CO2 + 2-Octaprenylphenol | cytosol | 4.1.1.- | (peg.2285) or (peg.3769) | -
rxn03394 | NADPH + O2 + H+ + 2-Octaprenylphenol → H2O + NADP + 2-Octaprenyl-6-hydroxyphenol | cytosol | 1.14.13.- | peg.3762 | -
rxn03395: 2-octaprenyl-6-hydroxyphenol methylase | S-Adenosyl-L-methionine + 2-Octaprenyl-6-hydroxyphenol ⇌ S-Adenosyl-homocysteine + H+ + 2-Octaprenyl-6-methoxyphenol | cytosol | 2.1.1.64 | peg.2205 | -
rxn12224: 2-octaprenyl-6-methoxyphenol hydroxylase | O2 + 2-Octaprenyl-6-methoxyphenol → H2O + 2-Octaprenyl-6-methoxy-1,4-benzoquinone | cytosol | - | peg.2859 | -
rxn03397 | S-Adenosyl-L-methionine + 2-Octaprenyl-6-methoxy-1,4-benzoquinone → S-Adenosyl-homocysteine + H+ + 2-Octaprenyl-3-methyl-6-methoxy-1,4-benzoquinone | cytosol | 2.1.1.- | peg.3760 | -
rxn04139: 2-Octaprenyl-3-methyl-6-methoxy-1,4-benzoquinone ,NADPH2:oxygen | NADPH + O2 + 2-Octaprenyl-3-methyl-6-methoxy-1,4-benzoquinone → H2O + NADP + 2-Octaprenyl-3-methyl-5-hydroxy-6-methoxy-1,4-benzoquinone | cytosol | 1.14.13.- | peg.2858 | -

Genes: peg.3949, peg.2858, peg.2285, peg.3769, peg.2205, peg.3762, peg.2859, peg.3760, peg.3950